Glutathione metabolism in Helicobacter pylori GAM265BSii
Subsystem of AGORA2 Helicobacter pylori GAM265BSii, a genome-scale metabolic model of Helicobacter pylori GAM265BSii, version 2.01. It holds 8 reactions and 6 genes.
Reactions are grouped by the subsystem they have in other AGORA2 strains.

- L-3-Cyanoalanine + L-glutamate + H+ <-> gamma-Glutamyl-beta-cyanoalanine + H2O in the cytoplasm. (5-Glutamyl)-peptide:amino-acid 5-glutamyltransferase (EC 2.3.2.2), encoded by HMPREF1421_RS04535. MetaNetX MNXR74185.
- L-3-Cyanoalanine + L-glutamate + 2 H+ -> gamma-Glutamyl-3-aminopropiononitrile + CO2 + H2O in the cytoplasm. (5-Glutamyl)-peptide:amino-acid 5-glutamyltransferase (EC 2.3.2.2), encoded by HMPREF1421_RS04535. MetaNetX MNXR79647.
- L-cysteinylglycine + H2O -> L-cysteine + Glycine in the cytoplasm. Alanyl Aminopeptidase (Cys-Gly) (EC 3.4.11.1, 3.4.11.2, 3.4.11.23, 3.4.13.-, 3.4.13.18), encoded by HMPREF1421_RS04700 or HMPREF1421_RS09280. Rhea 28786; KEGG R00899; MetaNetX MNXR95828.
- ATP + L-cysteine + L-glutamate -> ADP + gamma-L-Glutamyl-L-cysteine + H+ + phosphate in the cytoplasm. Gamma-Glutamylcysteine Synthetase (EC 6.3.2.2), no gene assigned. Rhea 13288; KEGG R00894; MetaNetX MNXR100074.
- ATP + gamma-L-Glutamyl-L-cysteine + Glycine -> ADP + Reduced glutathione + H+ + phosphate in the cytoplasm. Glutathione Synthetase (EC 6.3.2.3), no gene assigned. Rhea 13560; KEGG R00497; MetaNetX MNXR100450.
- (gamma-Glutamylcysteine)n-glycine + Reduced glutathione <-> [Glu(-Cys)]n+1-Gly + Glycine in the cytoplasm. Glutathione:poly(4-glutamyl-cysteinyl)glycine 4-glutamylcysteinyltransferase, encoded by WP_001957908.1.
- L-cysteinylglycine + L-glutamate -> Reduced glutathione + H2O in the cytoplasm. Gamma-glutamyltransferase (EC 2.3.2.2), encoded by HMPREF1421_RS04535. MetaNetX MNXR31648.
- N1,N8-Bis(glutathionyl)spermidine + Hydroperoxide <-> H2O + ROH + Trypanothione disulfide in the cytoplasm. trypanothione:hydroperoxide oxidoreductase, encoded by WP_000412968.1 or WP_025452734.1.

Genes: HMPREF1421_RS04535, HMPREF1421_RS04700, HMPREF1421_RS09280, WP_001957908.1, WP_000412968.1, WP_025452734.1